CoA synthesis in Escherichia coli O157 H7 str EC4009
Subsystem of AGORA2 Escherichia coli O157 H7 str EC4009, a genome-scale metabolic model of Escherichia coli O157 H7 str EC4009, version 2.01. It holds 12 reactions and 11 genes.

- 3-methyl-2-oxobutanoate + H2O + 5,10-Methylenetetrahydrofolate => 2-Dehydropantoate + 5,6,7,8-Tetrahydrofolate in the cytosol. 3-methyl-2-oxobutanoate hydroxymethyltransferase (EC 2.1.2.11), encoded by 702430.3.3065.peg.
- 2-Dehydropantoate + H+ + NADPH => NADP+ + (R)-Pantoate in the cytosol. 2-dehydropantoate 2-reductase (EC 1.1.1.169), encoded by 702430.3.2124.peg.
- beta-alanine + ATP + (R)-Pantoate => AMP + H+ + (R)-Pantothenate + Diphosphate in the cytosol. pantothenate synthase (EC 6.3.2.1), encoded by 702430.3.3066.peg.
- ATP + (R)-Pantothenate => D-4-Phosphopantothenate + ADP + H+ in the cytosol. Pantothenate Kinase (EC 2.7.1.33), encoded by 702430.3.4964_7.peg.
- D-4-Phosphopantothenate + ATP + L-cysteine => N-((R)-4-Phosphopantothenoyl)-L-cysteine + AMP + H+ + Diphosphate in the cytosol. Phosphopantothenate-Cysteine Ligase (EC 6.3.2.-, 6.3.2.5), encoded by EC4009_RS0109840.
- N-((R)-4-Phosphopantothenoyl)-L-cysteine + H+ => CO2 + Pantetheine 4-phosphate in the cytosol. Phosphopantothenoylcysteine Decarboxylase (EC 4.1.1.36), encoded by 702430.3.1965.peg.
- ATP + H+ + Pantetheine 4-phosphate => Dephospho-CoA + Diphosphate in the cytosol. Phosphopantetheine Adenylyltransferase (Ec 2.7.7.3), encoded by 702430.3.1960_15.peg.
- ATP + Dephospho-CoA => ADP + CoA + H+ in the cytosol. Dephospho Coenzyme A Kinase (EC 2.7.1.24), encoded by 702430.3.3097_12.peg.
- ATP + pantetheine <=> ADP + H+ + Pantetheine 4-phosphate in the cytosol. ATP:Pantothenate 4-Phosphotransferase (EC 2.7.1.33), encoded by 702430.3.4964_7.peg.
- D-4-Phosphopantothenate + CTP + L-cysteine => N-((R)-4-Phosphopantothenoyl)-L-cysteine + CMP + H+ + Diphosphate in the cytosol. (R)-4-Phosphopantothenate:L-Cysteine Ligase Ec:6.3.2.5, encoded by 702430.3.1965.peg.
- apoprotein + CoA => acyl carrier protein + H+ + adenosine 3,5-bismonophosphate(4-) in the cytosol. acyl-carrier protein synthase (EC 2.7.8.7), encoded by EC4009_RS0124130 or EC4009_RS0118055.
- acyl carrier protein + H2O => apoprotein + H+ + Pantetheine 4-phosphate in the cytosol. [acyl-carrier-protein] phosphodiesterase (EC 3.1.4.14), encoded by EC4009_RS0110495.